SRR9206489.asm1 (Gibbons-Lab/2021_microbiome_course_data): genome-scale metabolic model of an organism or community that the file does not name
File SRR9206489.asm1.xml.gz in the GitHub repository Gibbons-Lab/2021_microbiome_course_data.
Description: This model was built with CarveMe version 1.5.1

The model has 2638 reactions, 1614 metabolites and 752 genes. Metabolites by compartment: cytosol 1088, periplasm 279, extracellular space 247.
The model file names no subsystems; reactions are grouped by the subsystem or pathway that their identifiers have in BiGG, VMH, KEGG or MetaCyc, so a group may be only a fragment of its pathway.

Subsystems (reactions, genes):
- Exchange and demand reactions: 242, 0
- Transport, Inner Membrane: 223, 82
- Alternate Carbon Metabolism: 138, 116
- Transport: 138, 91
- Nucleotide Salvage Pathway: 125, 62
- Cofactor and Prosthetic Group Biosynthesis: 125, 108
- Glycerophospholipid metabolism: 110, 21
- PHAs Metabolism: 95, 3
- Transport, Outer Membrane Porin: 89, 5
- Fatty Acid Metabolism: 59, 12
- Inorganic Ion Transport and Metabolism: 54, 52
- Nucleotide Metabolism: 47, 19
- Reactions with no subsystem: 45, 34
- Cell Envelope Biosynthesis: 44, 32
- Transport, extracellular: 43, 30
- Transport, Outer Membrane: 40, 7
- Membrane Lipid Metabolism: 36, 15
- Murein Recycling: 34, 17
- Amino Acid Metabolism: 31, 21
- Arginine and proline metabolism: 30, 20
- Cholesterol degradation: 29, 2
- Glycolysis / Gluconeogenesis: 29, 47
- Purine and Pyrimidine Biosynthesis: 28, 30
- Methionine Metabolism: 27, 19
- Oxidative Phosphorylation: 26, 36
- Valine, leucine, and isoleucine metabolism: 21, 21
- Tyrosine, Tryptophan, and Phenylalanine Metabolism: 21, 28
- Pyruvate metabolism: 20, 25
- Cofactor and Prosthetic Group Metabolism: 20, 24
- Pyrimidine metabolism: 20, 7
- Histidine metabolism: 19, 16
- Amino acids and related molecules: 18, 12
- Folate Metabolism: 18, 19
- Cysteine Metabolism: 17, 24
- Butanoate metabolism: 17, 15
- Citric Acid Cycle: 16, 21
- Threonine and Lysine Metabolism: 15, 21
- Pentose phosphate pathway: 15, 18
- Nitrogen metabolism: 14, 11
- Transport, solvent extrusion: 14, 8
- Glycine and Serine Metabolism: 12, 16
- Starch and sucrose metabolism: 12, 9
- Lipid Metabolism: 11, 7
- Carbohydrates and related molecules: 11, 8
- Xenobiotic tolerance: 11, 4
- Murein Biosynthesis: 11, 8
- Purine metabolism: 10, 7
- ATP-driven transport: 10, 7
- Lysine metabolism: 9, 4
- Valine, leucine and isoleucine degradation: 9, 8
- Alanine and Aspartate Metabolism: 9, 15
- Fructose and mannose metabolism: 8, 12
- Carbohydrate Metabolism: 8, 5
- Energy Production and Conversion: 8, 7
- Iron uptake and metabolism: 8, 4
- Polyprenyl Metabolism: 8, 4
- Glutamate metabolism: 8, 16
- Metabolite Repair: 8, 2
- Central Metabolism: 7, 8
- Nucleotides and nucleic acids: 7, 3
- Transport, ABC system: 7, 6
- Alternate Carbon, Levulinate Metabolism: 7, 2
- Nucleotides: 7, 7
- Transport of unknown mechanism: 7, 1
- Redox Metabolism: 7, 7
- Aromatic Compound degradation: 7, 4
- Fatty acid activation: 7, 4
- Secondary transporters: 6, 5
- Fatty Acid Degradation: 6, 6
- Selenoamino acid metabolism: 6, 6
- Methylglyoxal Metabolism: 6, 8
- Glycine, serine and threonine metabolism: 6, 9
- Alternate Carbon and Nitrogen source, Amines and Polyamines Metabolism: 6, 1
- Folate biosynthesis: 6, 4
- Aromatic Compounds Degradation, B Ketoadipate pathway: 5, 0
- 4 hydroxyphenylacetate catabolism: 5, 1
- Lysine biosynthesis: 5, 4
- Thiamine metabolism: 5, 3
- TCA cycle: 5, 9
- Sulfur metabolism: 5, 3
- Galactose metabolism: 5, 4
- Glyoxylate Metabolism: 5, 4
- Vitamins and Cofactor Biosynthesis: 5, 3
- NAD Metabolism: 5, 3
- Lipids: 4, 6
- Propanoate metabolism: 4, 4
- Alginate biosynthesis: 4, 2
- Heavy Metal Tolerance: 4, 4
- Energy Metabolism: 4, 3
- Membrane bioenergetics: 4, 4
- Sterol Biosynthesis: 4, 1
- Fatty acid synthesis: 4, 7
- Xylan Metabolism: 4, 2
- Anaplerotic Reactions: 4, 4
- Pentose and glucuronate interconversions: 3, 3
- Amino acid metabolism: Valine, Leucine and Isoleucine biosynthesis: 3, 3
- Riboflavin metabolism: 3, 4
- Other Amino Acid Metabolism: 3, 2
- Phenylalanine, tyrosine and tryptophan biosynthesis: 3, 4
- Nicotinate and nicotinamide metabolism: 3, 2
- Glyoxylate and dicarboxylate metabolism: 3, 5
- One carbon pool by folate: 3, 4
- Oxidoreduction of electron transfer metabolites: 3, 4
- Terpenoid backbone biosynthesis: 3, 3
- Stickland Reaction: 3, 2
- Mannan Metabolism: 3, 1
- Inositol phosphate metabolism: 3, 3
- Pantothenate and CoA biosynthesis: 2, 2
- Ubiquinone and other terpenoid-quinone biosynthesis: 2, 2
- Benzoate degradation: 2, 1
- aminophosphonate metabolism: 2, 2
- Coenzymes and prosthetic groups: 2, 2
- Purine metabolism (De novo): 2, 2
- beta-Alanine metabolism: 2, 3
- ROS Detoxification: 2, 2
- Photosynthesis: 2, 2
- Glucan Metabolism: 2, 3
- Nitrite metabolism: 2, 2
- Tyrosine metabolism: 2, 1
- Channel-type facilitator: 2, 4
- Cell Wall/Membrane/Envelope Metabolism: 2, 2
- Biomass and maintenance functions: 2, 2
- Gluconeogenesis: 2, 1
- Inorganic polyphosphates metabolism: 2, 1
- Aminosugar metabolism: 2, 6
- Alternate Carbon: 1, 1
- Alternate Carbon, Butanediol Metabolism: 1, 2
- Amino acid metabolism: Cysteine and Methionine metabolism: 1, 1
- IMP Biosynthesis: 1, 2
- Glycerolipid metabolism: 1, 2
- Alanine, aspartate and glutamate metabolism: 1, 1
- Cell Envelope Biosynthesis, Cellulose Metabolism: 1, 1
- Other function: 1, 1
- Alternate Carbon and Nitrogen source, D Amino acids Metabolism: 1, 0
- Pyrimidine Biosynthesis: 1, 1
- Alternate Carbon, Ascorbate and Aldarate Metabolism: 1, 1
- Pyrimidine catabolism: 1, 2
- Methionine Salvage: 1, 0
- Methane metabolism: 1, 2
- Phosphate and sulfur: 1, 0
- Cholesterol metabolism: 1, 3
- Lysine degradation: 1, 0
- Photorespiration/Glyoxylate Degredation: 1, 1
- Calvin cycle/Pentose phosphate pathway: 1, 1
- Glutathione metabolism: 1, 2
- Hydrogen production: 1, 2
- Teichoic acid biosynthesis: 1, 1
- Sulfite metabolism: 1, 0
- Aromatic Compounds Degradation, Toluene Pathway: 1, 0
- Citrate cycle (TCA cycle): 1, 1
- Fatty acid elongation: 1, 5
- L-alpha-aminoadipic acid (L-AAA) biosynthesis: 1, 0
- Laminarine Metabolism: 1, 2
- Membrane Metabolism: 1, 1
- Cofactor and Prosthetic Group Biosynthesis, Terpenoid backbone biosynthesis: 1, 1
- Cofactor biosynthesis: Folate biosynthesis: 1, 2
- Respiratory chain: 1, 6
- Other: 1, 0
- Aromatic Acid Breakdown: 1, 1
- Phenylalanine metabolism: 1, 0
- Aromatic Compounds Degradation, Phenylacetyl CoA Catabolom: 1, 0
- CoA Biosynthesis: 1, 1
- Translation: 1, 1
- Vitamin B6 metabolism: 1, 1
- Pyridoxine Metabolism: 1, 1
- Raffinose Metabolism: 1, 2
- Glycogen and sucrose metabolism: 1, 1
- FUM transport: 1, 1
- Thiamin Biosynthesis: 1, 1
- Tryptophan metabolism: 1, 5

Biomass reaction Biomass reaction: 0.000223 10-Formyltetrahydrofolate + 0.513689 L-Alanine + 0.000223 S-Adenosyl-L-methionine + 0.295792 L-Arginine + 0.241055 L-Asparagine + 0.241055 L-Aspartate + 54.1248 ATP + 0.005205 Calcium + 0.005205 Chloride + 0.000576 Coenzyme A + 0.0001 Co2+ + 0.133508 CTP + 0.000709 Copper + 0.09158 L-Cysteine + 0.026166 DATP + 0.027017 DCTP + 0.027017 DGTP + 0.026166 DTTP + 0.000223 Flavin adenine dinucleotide oxidized + 0.006715 Fe2+ + 0.007808 Iron (Fe3+) + 0.26316 L-Glutamine + 0.26316 L-Glutamate + 0.612638 Glycine + 0.215096 GTP + 48.6015 H2O + 0.094738 L-Histidine + 0.290529 L-Isoleucine + 0.195193 Potassium + 0.450531 L-Leucine + 0.343161 L-Lysine + 0.153686 L-Methionine + 0.008675 Magnesium + 0.000223 5,10-Methylenetetrahydrofolate + 0.000691 Manganese + 0.0001 Menaquinol 8 + 0.001831 Nicotinamide adenine dinucleotide + 0.000447 Nicotinamide adenine dinucleotide phosphate + 0.185265 L-Phenylalanine + 0.221055 L-Proline + 0.000223 Pyridoxal 5'-phosphate + 0.000223 Riboflavin C17H20N4O6 + 0.215792 L-Serine + 0.004338 Sulfate + 0.000223 5,6,7,8-Tetrahydrofolate + 0.000223 Thiamine diphosphate + 0.253687 L-Threonine + 0.056843 L-Tryptophan + 0.137896 L-Tyrosine + 0.1 Undecaprenyl-diphospho-N-acetylmuramoyl-(N-acetylglucosamine)-L-ala-D-glu-meso-2,6-diaminopimeloyl-D-ala-D-ala + 0.144104 UTP + 0.423162 L-Valine + 0.000341 Zinc => 53.95 ADP + 53.95 H+ + 53.9457 Phosphate + 0.773903 Diphosphate